# Cardiolipin Biosynthesis CL(15:0/16:0/20:1(11Z)/20:1(11Z)) (SMP0097845, PW098868)

Organism: Drosophila melanogaster
Category: Metabolite Pathway / Metabolic

## Description
Cardiolipin (CL) is an important component of the inner mitochondrial membrane where it constitutes about 20% of the total lipid composition. It is essential for the optimal function of numerous enzymes that are involved in mitochondrial energy metabolism (Wikipedia). Cardiolipin biosynthesis occurs mainly in the mitochondria, but there also exists an alternative synthesis route for CDP-diacylglycerol that takes place in the endoplasmic reticulum. This second route may supplement this pathway. All membrane-localized enzymes are coloured dark green in the image. First, dihydroxyacetone phosphate (or glycerone phosphate) from glycolysis is used by the cytosolic enzyme glycerol-3-phosphate dehydrogenase [NAD(+)] to synthesize sn-glycerol 3-phosphate. Second, the mitochondrial outer membrane enzyme glycerol-3-phosphate acyltransferase esterifies an acyl-group to the sn-1 position of sn-glycerol 3-phosphate to form 1-acyl-sn-glycerol 3-phosphate (lysophosphatidic acid or LPA). Third, the enzyme 1-acyl-sn-glycerol-3-phosphate acyltransferase converts LPA into phosphatidic acid (PA or 1,2-diacyl-sn-glycerol 3-phosphate) by esterifying an acyl-group to the sn-2 position of the glycerol backbone. PA is then transferred to the inner mitochondrial membrane to continue cardiolipin synthesis. Fourth, magnesium-dependent phosphatidate cytidylyltransferase catalyzes the conversion of PA into CDP-diacylglycerol. Fifth, CDP-diacylglycerol--glycerol-3-phosphate 3-phosphatidyltransferase synthesizes phosphatidylglycerophosphate (PGP). Sixth, phosphatidylglycerophosphatase and protein-tyrosine phosphatase dephosphorylates PGP to form phosphatidylglycerol (PG). Last, cardiolipin synthase catalyzes the synthesis of cardiolipin by transferring a phosphatidyl group from a second CDP-diacylglycerol to PG. It requires a divalent metal cation cofactor.

## Steps
1. NADH + Dihydroxyacetone phosphate + Hydrogen Ion => NAD + Glycerol 3-phosphate; catalysed by Glycerol-3-phosphate dehydrogenase [NAD(+)], cytoplasmic (Gpdh)
2. Pentadecanoyl-CoA + Glycerol 3-phosphate => Coenzyme A + LPA(15:0/0:0); catalysed by BcDNA.GH07066 (mino)
3. Palmityl-CoA + LPA(15:0/0:0) => Coenzyme A + PA(15:0/16:0); catalysed by 1-acyl-sn-glycerol-3-phosphate acyltransferase (Agpat1)
4. Transport: PA(15:0/16:0) [Mitochondrial Outer Membrane] => PA(15:0/16:0) [Mitochondrial Inner Membrane]
5. Cytidine triphosphate + PA(15:0/16:0) => CDP-DG(15:0/16:0) + Pyrophosphate; catalysed by Phosphatidate cytidylyltransferase (CdsA-RA); EC 2.7.7.41
6. CDP-DG(15:0/16:0) + Glycerol 3-phosphate => Cytidine monophosphate + PGP(15:0/16:0); catalysed by CDP-diacylglycerol--glycerol-3-phosphate 3-phosphatidyltransferase (PL D); EC 2.7.8.5
7. PGP(15:0/16:0) + Water => PG(15:0/16:0) + Phosphate; catalysed by Phosphatidylglycerophosphatase and protein-tyrosine phosphatase 1 (PTPMT1)
8. PG(15:0/16:0) + CDP-DG(20:1(11Z)/20:1(11Z)) => Cytidine monophosphate + CL(15:0/16:0/20:1(11Z)/20:1(11Z)); catalysed by Probable cardiolipin synthase (CMP-forming) (CLS)

## Linked pathways
Glycolysis via Dihydroxyacetone phosphate

## Proteins
Phosphatidate cytidylyltransferase (CdsA-RA, B6IDT4); BcDNA.GH07066 (mino, Q9Y137); 1-acyl-sn-glycerol-3-phosphate acyltransferase (Agpat1, Q9VYJ4); Glycerol-3-phosphate dehydrogenase [NAD(+)], cytoplasmic (Gpdh, Q9VML0); CDP-diacylglycerol--glycerol-3-phosphate 3-phosphatidyltransferase (PL D, Q9VE36); Phosphatidylglycerophosphatase and protein-tyrosine phosphatase 1 (PTPMT1, Q9VCI6); Probable cardiolipin synthase (CMP-forming) (CLS, Q9VBN4)

## Metabolites
CDP-DG(15:0/16:0); CDP-DG(20:1(11Z)/20:1(11Z)); CL(15:0/16:0/20:1(11Z)/20:1(11Z)); Coenzyme A; Cytidine monophosphate; Cytidine triphosphate; Dihydroxyacetone phosphate; Glycerol 3-phosphate; Hydrogen Ion; LPA(15:0/0:0); NAD; NADH; PA(15:0/16:0); PG(15:0/16:0); PGP(15:0/16:0); Palmityl-CoA; Pentadecanoyl-CoA; Phosphate; Pyrophosphate; Water

## References
PMID 21676256, PMID 22409430, PMID 21985965, PMID 10731132, PMID 12537568, PMID 12537572